Pathway: Biosynthesis of secondary metabolites - Enterobacter cloacae subsp. cloacae ATCC 13047 (part 1 of 3)
KEGG pathway enc01110
Organism: Enterobacter cloacae subsp. cloacae ATCC 13047 (Prokaryotes > Bacteria > Enterobacteria > Enterobacter)
Genes are placed on KEGG's reference pathway by orthology. The organism may not use every step.
Class: Pathway map

[Heme biosynthesis, plants and bacteria, glutamate => heme (module M00121, complete in this genome)]
1) L-Glutamate <=> L-Glutamyl-tRNA(Glu). tRNA(Glu) + L-Glutamate + ATP <=> L-Glutamyl-tRNA(Glu) + Diphosphate + AMP (R05578, EC 6.1.1.17). Catalysed by glutamyl-tRNA synthetase: ECL_03736.
2) L-Glutamyl-tRNA(Glu) <=> (S)-4-Amino-5-oxopentanoate. L-Glutamyl-tRNA(Glu) + NADPH + H+ <=> (S)-4-Amino-5-oxopentanoate + tRNA(Glu) + NADP+ (R04109, EC 1.2.1.70). Catalysed by glutamyl-tRNA reductase: ECL_01596.
3) (S)-4-Amino-5-oxopentanoate <=> 5-Aminolevulinate. 5-Aminolevulinate <=> (S)-4-Amino-5-oxopentanoate (R02272, EC 5.4.3.8). Catalysed by glutamate-1-semialdehyde 2,1-aminomutase: ECL_00958.
4) 5-Aminolevulinate <=> Porphobilinogen. 2 5-Aminolevulinate <=> Porphobilinogen + 2 H2O (R00036, EC 4.2.1.24). Catalysed by porphobilinogen synthase: ECL_01128.
5) Porphobilinogen <=> Hydroxymethylbilane. 4 Porphobilinogen + H2O <=> Hydroxymethylbilane + 4 Ammonia (R00084, EC 2.5.1.61). Catalysed by hydroxymethylbilane synthase: ECL_04987.
6) Hydroxymethylbilane <=> Uroporphyrinogen III. Hydroxymethylbilane <=> Uroporphyrinogen III + H2O (R03165, EC 4.2.1.75). Catalysed by uroporphyrinogen-III synthase: ECL_04988.
7) Uroporphyrinogen III <=> Coproporphyrinogen III. Uroporphyrinogen III <=> Coproporphyrinogen III + 4 CO2 (R03197, EC 4.1.1.37). Catalysed by uroporphyrinogen decarboxylase: ECL_00258.
8) Coproporphyrinogen III <=> Protoporphyrinogen IX. Coproporphyrinogen III + Oxygen <=> Protoporphyrinogen IX + 2 CO2 + 2 H2O (R03220, EC 1.3.3.3). Catalysed by coproporphyrinogen III oxidase: ECL_03759. Alternatively: Coproporphyrinogen III + 2 S-Adenosyl-L-methionine <=> Protoporphyrinogen IX + 2 CO2 + 2 L-Methionine + 2 5'-Deoxyadenosine (R06895, EC 1.3.98.3). Catalysed by oxygen-independent coproporphyrinogen III oxidase: ECL_05115.
9) Protoporphyrinogen IX <=> Protoporphyrin. Protoporphyrinogen IX + 3 Quinone <=> Protoporphyrin + 3 Hydroquinone (R09489, EC 1.3.5.3). Catalysed by menaquinone-dependent protoporphyrinogen oxidase: ECL_04947.
10) Protoporphyrin <=> Heme. Protoporphyrin + Fe2+ <=> Heme + 2 H+ (R00310, EC 4.98.1.1). Catalysed by protoporphyrin/coproporphyrin ferrochelatase: ECL_01246.

[Valine/isoleucine biosynthesis, pyruvate => valine / 2-oxobutanoate => isoleucine (module M00019, complete in this genome)]
1) Pyruvate <=> (S)-2-Acetolactate. (S)-2-Acetolactate + CO2 <=> 2 Pyruvate (R00226, EC 2.2.1.6). Catalysed by acetolactate synthase I/II/III large subunit: ECL_00034, ECL_00874, ECL_03126, ECL_04252, ECL_05014; acetolactate synthase I/III small subunit: ECL_00035, ECL_00875; acetolactate synthase II small subunit: ECL_05013.
2) (S)-2-Acetolactate <=> 3-Hydroxy-3-methyl-2-oxobutanoic acid (R05071, EC 1.1.1.86). Catalysed by ketol-acid reductoisomerase: ECL_05008.
3) 3-Hydroxy-3-methyl-2-oxobutanoic acid <=> (R)-2,3-Dihydroxy-3-methylbutanoate. (R)-2,3-Dihydroxy-3-methylbutanoate + NADP+ <=> 3-Hydroxy-3-methyl-2-oxobutanoic acid + NADPH + H+ (R04440, EC 1.1.1.86). Catalysed by ketol-acid reductoisomerase: ECL_05008.
* Alternative to steps 2-3: (S)-2-Acetolactate => (R)-2,3-Dihydroxy-3-methylbutanoate. (R)-2,3-Dihydroxy-3-methylbutanoate + NADP+ <=> (S)-2-Acetolactate + NADPH + H+ (R04439, EC 1.1.1.86). Catalysed by ketol-acid reductoisomerase: ECL_05008.
4) (R)-2,3-Dihydroxy-3-methylbutanoate <=> 3-Methyl-2-oxobutanoic acid. (R)-2,3-Dihydroxy-3-methylbutanoate <=> 3-Methyl-2-oxobutanoic acid + H2O (R04441, EC 4.2.1.9). Catalysed by dihydroxy-acid dehydratase: ECL_05011.
5) 3-Methyl-2-oxobutanoic acid <=> L-Valine. L-Valine + 2-Oxoglutarate <=> 3-Methyl-2-oxobutanoic acid + L-Glutamate (R01214, EC 2.6.1.42). Catalysed by branched-chain amino acid aminotransferase: ECL_05012.
6) New starting compound: 2-Oxobutanoate <=> (S)-2-Aceto-2-hydroxybutanoate. Pyruvate + 2-Oxobutanoate <=> (S)-2-Aceto-2-hydroxybutanoate + CO2 (R08648, EC 2.2.1.6). Catalysed by acetolactate synthase I/II/III large subunit: ECL_00034, ECL_00874, ECL_03126, ECL_04252, ECL_05014; acetolactate synthase I/III small subunit: ECL_00035, ECL_00875; acetolactate synthase II small subunit: ECL_05013.
7) (S)-2-Aceto-2-hydroxybutanoate <=> (R)-3-Hydroxy-3-methyl-2-oxopentanoate (R05069, EC 1.1.1.86). Catalysed by ketol-acid reductoisomerase: ECL_05008.
8) (R)-3-Hydroxy-3-methyl-2-oxopentanoate <=> (R)-2,3-Dihydroxy-3-methylpentanoate. (R)-2,3-Dihydroxy-3-methylpentanoate + NADP+ <=> (R)-3-Hydroxy-3-methyl-2-oxopentanoate + NADPH + H+ (R05068, EC 1.1.1.86). Catalysed by ketol-acid reductoisomerase: ECL_05008.
9) (R)-2,3-Dihydroxy-3-methylpentanoate <=> (S)-3-Methyl-2-oxopentanoic acid. (R)-2,3-Dihydroxy-3-methylpentanoate <=> (S)-3-Methyl-2-oxopentanoic acid + H2O (R05070, EC 4.2.1.9). Catalysed by dihydroxy-acid dehydratase: ECL_05011.
10) (S)-3-Methyl-2-oxopentanoic acid <=> L-Isoleucine. L-Isoleucine + 2-Oxoglutarate <=> (S)-3-Methyl-2-oxopentanoic acid + L-Glutamate (R02199, EC 2.6.1.42). Catalysed by branched-chain amino acid aminotransferase: ECL_05012.

[Histidine biosynthesis, PRPP => histidine (module M00026, complete in this genome)]
1) 5-Phospho-alpha-D-ribose 1-diphosphate <=> 1-(5-Phospho-D-ribosyl)-ATP. 1-(5-Phospho-D-ribosyl)-ATP + Diphosphate <=> ATP + 5-Phospho-alpha-D-ribose 1-diphosphate (R01071, EC 2.4.2.17). Catalysed by ATP phosphoribosyltransferase: hisG (ECL_03339).
2) 1-(5-Phospho-D-ribosyl)-ATP <=> Phosphoribosyl-AMP. 1-(5-Phospho-D-ribosyl)-ATP + H2O <=> Phosphoribosyl-AMP + Diphosphate (R04035, EC 3.6.1.31). Catalysed by phosphoribosyl-AMP cyclohydrolase / phosphoribosyl-ATP pyrophosphohydrolase: hisE (ECL_03346).
3) Phosphoribosyl-AMP <=> 5-(5-Phospho-D-ribosylaminoformimino)-1-(5-phosphoribosyl)-imidazole-4-carboxamide. Phosphoribosyl-AMP + H2O <=> 5-(5-Phospho-D-ribosylaminoformimino)-1-(5-phosphoribosyl)-imidazole-4-carboxamide (R04037, EC 3.5.4.19). Catalysed by phosphoribosyl-AMP cyclohydrolase / phosphoribosyl-ATP pyrophosphohydrolase: hisE.
4) 5-(5-Phospho-D-ribosylaminoformimino)-1-(5-phosphoribosyl)-imidazole-4-carboxamide <=> N-(5'-Phospho-D-1'-ribulosylformimino)-5-amino-1-(5''-phospho-D-ribosyl)-4-imidazolecarboxamide (R04640, EC 5.3.1.16). Catalysed by phosphoribosylformimino-5-aminoimidazole carboxamide ribotide isomerase: ECL_03344.
5) N-(5'-Phospho-D-1'-ribulosylformimino)-5-amino-1-(5''-phospho-D-ribosyl)-4-imidazolecarboxamide <=> D-erythro-1-(Imidazol-4-yl)glycerol 3-phosphate. N-(5'-Phospho-D-1'-ribulosylformimino)-5-amino-1-(5''-phospho-D-ribosyl)-4-imidazolecarboxamide + L-Glutamine <=> D-erythro-1-(Imidazol-4-yl)glycerol 3-phosphate + 1-(5'-Phosphoribosyl)-5-amino-4-imidazolecarboxamide + L-Glutamate (R04558, EC 4.3.2.10). Catalysed by imidazole glycerol-phosphate synthase subunit HisF: hisF (ECL_03345); imidazole glycerol-phosphate synthase subunit HisH: ECL_03343.
6) D-erythro-1-(Imidazol-4-yl)glycerol 3-phosphate <=> 3-(Imidazol-4-yl)-2-oxopropyl phosphate. D-erythro-1-(Imidazol-4-yl)glycerol 3-phosphate <=> 3-(Imidazol-4-yl)-2-oxopropyl phosphate + H2O (R03457, EC 4.2.1.19). Catalysed by imidazoleglycerol-phosphate dehydratase / histidinol-phosphatase: ECL_03342.
7) 3-(Imidazol-4-yl)-2-oxopropyl phosphate <=> L-Histidinol phosphate. L-Histidinol phosphate + 2-Oxoglutarate <=> 3-(Imidazol-4-yl)-2-oxopropyl phosphate + L-Glutamate (R03243, EC 2.6.1.9). Catalysed by histidinol-phosphate aminotransferase: ECL_03341.
8) L-Histidinol phosphate <=> L-Histidinol. L-Histidinol phosphate + H2O <=> L-Histidinol + Orthophosphate (R03013, EC 3.1.3.15). Catalysed by imidazoleglycerol-phosphate dehydratase / histidinol-phosphatase: ECL_03342.
9) L-Histidinol <=> L-Histidinal. L-Histidinol + NAD+ <=> L-Histidinal + NADH + H+ (R03012, EC 1.1.1.23). Catalysed by histidinol dehydrogenase: ECL_03340.
10) L-Histidinal <=> L-Histidine. L-Histidinal + H2O + NAD+ <=> L-Histidine + NADH + H+ (R01163, EC 1.1.1.23). Catalysed by histidinol dehydrogenase: ECL_03340.

[Riboflavin biosynthesis, plants and bacteria, GTP => riboflavin/FMN/FAD (module M00125, complete in this genome)]
1) GTP <=> 2,5-Diamino-6-(5-phospho-D-ribosylamino)pyrimidin-4(3H)-one. GTP + 4 H2O <=> Formate + 2,5-Diamino-6-(5-phospho-D-ribosylamino)pyrimidin-4(3H)-one + 2 Orthophosphate (R00425, EC 3.5.4.25). Catalysed by GTP cyclohydrolase II: ECL_01744.
2) 2,5-Diamino-6-(5-phospho-D-ribosylamino)pyrimidin-4(3H)-one <=> 5-Amino-6-(5'-phosphoribosylamino)uracil. 2,5-Diamino-6-(5-phospho-D-ribosylamino)pyrimidin-4(3H)-one + H2O <=> 5-Amino-6-(5'-phosphoribosylamino)uracil + Ammonia (R03459, EC 3.5.4.26). Catalysed by diaminohydroxyphosphoribosylaminopyrimidine deaminase / 5-amino-6-(5-phosphoribosylamino)uracil reductase: ECL_01172.
3) 5-Amino-6-(5'-phosphoribosylamino)uracil <=> 5-Amino-6-(5'-phospho-D-ribitylamino)uracil. 5-Amino-6-(5'-phospho-D-ribitylamino)uracil + NADP+ <=> 5-Amino-6-(5'-phosphoribosylamino)uracil + NADPH + H+ (R03458, EC 1.1.1.193). Catalysed by diaminohydroxyphosphoribosylaminopyrimidine deaminase / 5-amino-6-(5-phosphoribosylamino)uracil reductase: ECL_01172.
4) 5-Amino-6-(5'-phospho-D-ribitylamino)uracil <=> 5-Amino-6-(1-D-ribitylamino)uracil. 5-Amino-6-(5'-phospho-D-ribitylamino)uracil + H2O <=> 5-Amino-6-(1-D-ribitylamino)uracil + Orthophosphate (R07280, EC 3.1.3.104). Catalysed by FMN hydrolase / 5-amino-6-(5-phospho-D-ribitylamino)uracil phosphatase: ECL_02874; FMN hydrolase / 5-amino-6-(5-phospho-D-ribitylamino)uracil phosphatase: ECL_04979.
5) New starting compound: D-Ribulose 5-phosphate <=> L-3,4-Dihydroxybutan-2-one 4-phosphate. D-Ribulose 5-phosphate <=> L-3,4-Dihydroxybutan-2-one 4-phosphate + Formate (R07281, EC 4.1.99.12). Catalysed by 3,4-dihydroxy 2-butanone 4-phosphate synthase: ECL_04376.
6) 5-Amino-6-(1-D-ribitylamino)uracil + L-3,4-Dihydroxybutan-2-one 4-phosphate <=> 6,7-Dimethyl-8-(D-ribityl)lumazine. 5-Amino-6-(1-D-ribitylamino)uracil + L-3,4-Dihydroxybutan-2-one 4-phosphate <=> 6,7-Dimethyl-8-(D-ribityl)lumazine + 2 H2O + Orthophosphate (R04457, EC 2.5.1.78). Catalysed by 6,7-dimethyl-8-ribityllumazine synthase: ECL_01173.
7) 6,7-Dimethyl-8-(D-ribityl)lumazine <=> Riboflavin. 2 6,7-Dimethyl-8-(D-ribityl)lumazine <=> Riboflavin + 5-Amino-6-(1-D-ribitylamino)uracil (R00066, EC 2.5.1.9). Catalysed by riboflavin synthase: ECL_02345.
8) Riboflavin <=> FMN. ATP + Riboflavin <=> ADP + FMN (R00549, EC 2.7.1.26). Catalysed by riboflavin kinase / FMN adenylyltransferase: ECL_00833.
9) FMN <=> FAD. ATP + FMN <=> Diphosphate + FAD (R00161, EC 2.7.7.2). Catalysed by riboflavin kinase / FMN adenylyltransferase: ECL_00833.

[Menaquinone biosynthesis, chorismate (+ polyprenyl-PP) => menaquinol (module M00116, complete in this genome)]
1) Chorismate <=> Isochorismate (R01717, EC 5.4.4.2). Catalysed by isochorismate synthase: entC (ECL_03108); menaquinone-specific isochorismate synthase: menF (ECL_03615).
2) Isochorismate <=> 2-Succinyl-5-enolpyruvyl-6-hydroxy-3-cyclohexene-1-carboxylate. Isochorismate + 2-Oxoglutarate <=> 2-Succinyl-5-enolpyruvyl-6-hydroxy-3-cyclohexene-1-carboxylate + CO2 (R08165, EC 2.2.1.9). Catalysed by 2-succinyl-5-enolpyruvyl-6-hydroxy-3-cyclohexene-1-carboxylate synthase: menD (ECL_03614).
3) 2-Succinyl-5-enolpyruvyl-6-hydroxy-3-cyclohexene-1-carboxylate <=> (1R,6R)-6-Hydroxy-2-succinylcyclohexa-2,4-diene-1-carboxylate. 2-Succinyl-5-enolpyruvyl-6-hydroxy-3-cyclohexene-1-carboxylate <=> (1R,6R)-6-Hydroxy-2-succinylcyclohexa-2,4-diene-1-carboxylate + Pyruvate (R08166, EC 4.2.99.20). Catalysed by 2-succinyl-6-hydroxy-2,4-cyclohexadiene-1-carboxylate synthase: menH (ECL_03613).
4) (1R,6R)-6-Hydroxy-2-succinylcyclohexa-2,4-diene-1-carboxylate <=> 2-Succinylbenzoate. 2-Succinylbenzoate + H2O <=> (1R,6R)-6-Hydroxy-2-succinylcyclohexa-2,4-diene-1-carboxylate (R04031, EC 4.2.1.113). Catalysed by o-succinylbenzoate synthase: menC (ECL_03611).
5) 2-Succinylbenzoate <=> 2-Succinylbenzoyl-CoA. ATP + 2-Succinylbenzoate + CoA <=> AMP + Diphosphate + 2-Succinylbenzoyl-CoA (R04030, EC 6.2.1.26). Catalysed by o-succinylbenzoate---CoA ligase: menE (ECL_03610).
6) 2-Succinylbenzoyl-CoA <=> 1,4-Dihydroxy-2-naphthoyl-CoA. 2-Succinylbenzoyl-CoA <=> 1,4-Dihydroxy-2-naphthoyl-CoA + H2O (R07263, EC 4.1.3.36). Catalysed by naphthoate synthase: menB (ECL_03612).
7) 1,4-Dihydroxy-2-naphthoyl-CoA <=> 1,4-Dihydroxy-2-naphthoate. 1,4-Dihydroxy-2-naphthoyl-CoA + H2O <=> 1,4-Dihydroxy-2-naphthoate + CoA (R07262, EC 3.1.2.28). Catalysed by 1,4-dihydroxy-2-naphthoyl-CoA hydrolase: ECL_02386.
8) 1,4-Dihydroxy-2-naphthoate + all-trans-Polyprenyl diphosphate <=> Demethylmenaquinol. all-trans-Polyprenyl diphosphate + 1,4-Dihydroxy-2-naphthoate <=> Demethylmenaquinol + Diphosphate + CO2 (R10757, EC 2.5.1.74). Catalysed by 1,4-dihydroxy-2-naphthoate polyprenyltransferase: ECL_05047.
9) Demethylmenaquinol <=> Menaquinol. Demethylmenaquinol + S-Adenosyl-L-methionine <=> Menaquinol + S-Adenosyl-L-homocysteine (R09736, EC 2.1.1.163). Catalysed by demethylmenaquinone methyltransferase / 2-methoxy-6-polyprenyl-1,4-benzoquinol methylase: ECL_04962.

[Ubiquinone biosynthesis, prokaryotes, chorismate (+ polyprenyl-PP) => ubiquinol (module M00117, complete in this genome)]
1) Chorismate <=> 4-Hydroxybenzoate. 4-Hydroxybenzoate + Pyruvate <=> Chorismate (R01302, EC 4.1.3.40). Catalysed by chorismate lyase: ECL_00295.
2) 4-Hydroxybenzoate + all-trans-Polyprenyl diphosphate <=> 4-Hydroxy-3-polyprenylbenzoate. all-trans-Polyprenyl diphosphate + 4-Hydroxybenzoate <=> 4-Hydroxy-3-polyprenylbenzoate + Diphosphate (R05000, EC 2.5.1.39). Catalysed by 4-hydroxybenzoate polyprenyltransferase: ECL_00296.
3) 4-Hydroxy-3-polyprenylbenzoate <=> 2-Polyprenylphenol. 2-Polyprenylphenol + CO2 <=> 4-Hydroxy-3-polyprenylbenzoate (R04985, EC 4.1.1.98). Catalysed by 4-hydroxy-3-polyprenylbenzoate decarboxylase: ECL_04954; flavin prenyltransferase: ECL_03660, ECL_04083.
4) 2-Polyprenylphenol <=> 2-Polyprenyl-6-hydroxyphenol. 2-Polyprenylphenol + NADPH + H+ + Oxygen <=> 2-Polyprenyl-6-hydroxyphenol + NADP+ + H2O (R08768, EC 1.14.13.240). Catalysed by 2-polyprenylphenol 6-hydroxylase: ECL_04233.
5) 2-Polyprenyl-6-hydroxyphenol <=> 2-Polyprenyl-6-methoxyphenol. 2-Polyprenyl-6-hydroxyphenol + S-Adenosyl-L-methionine <=> 2-Polyprenyl-6-methoxyphenol + S-Adenosyl-L-homocysteine (R08769, EC 2.1.1.222). Catalysed by 2-polyprenyl-6-hydroxyphenyl methylase / 3-demethylubiquinone-9 3-methyltransferase: ECL_03524.
6) 2-Polyprenyl-6-methoxyphenol <=> 2-Methoxy-6-all-trans-polyprenyl-1,4-benzoquinol. 2-Polyprenyl-6-methoxyphenol + Oxygen <=> 2-Methoxy-6-all-trans-polyprenyl-1,4-benzoquinol + H2O (R12658, EC 1.14.13.-). Catalysed by 2-octaprenyl-6-methoxyphenol hydroxylase: ECL_04234.
7) 2-Methoxy-6-all-trans-polyprenyl-1,4-benzoquinol <=> 5-Methoxy-2-methyl-3-(all-trans-polyprenyl)benzene-1,4-diol. S-Adenosyl-L-methionine + 2-Methoxy-6-all-trans-polyprenyl-1,4-benzoquinol <=> S-Adenosyl-L-homocysteine + 5-Methoxy-2-methyl-3-(all-trans-polyprenyl)benzene-1,4-diol (R09737, EC 2.1.1.201). Catalysed by demethylmenaquinone methyltransferase / 2-methoxy-6-polyprenyl-1,4-benzoquinol methylase: ECL_04962.
8) 5-Methoxy-2-methyl-3-(all-trans-polyprenyl)benzene-1,4-diol <=> 3-Demethylubiquinol. 5-Methoxy-2-methyl-3-(all-trans-polyprenyl)benzene-1,4-diol + Reduced acceptor + Oxygen <=> 3-Demethylubiquinol + Acceptor + H2O (R12067, EC 1.14.99.60). Catalysed by 3-demethoxyubiquinol 3-hydroxylase: ECL_03042.
9) 3-Demethylubiquinol <=> Ubiquinol. S-Adenosyl-L-methionine + 3-Demethylubiquinol <=> S-Adenosyl-L-homocysteine + Ubiquinol (R12657, EC 2.1.1.64). Catalysed by 2-polyprenyl-6-hydroxyphenyl methylase / 3-demethylubiquinone-9 3-methyltransferase: ECL_03524.

[C5 isoprenoid biosynthesis, non-mevalonate pathway (module M00096, complete in this genome)]
1) D-Glyceraldehyde 3-phosphate + Pyruvate <=> 1-Deoxy-D-xylulose 5-phosphate. Pyruvate + D-Glyceraldehyde 3-phosphate <=> 1-Deoxy-D-xylulose 5-phosphate + CO2 (R05636, EC 2.2.1.7). Catalysed by 1-deoxy-D-xylulose-5-phosphate synthase: ECL_01177.
2) 1-Deoxy-D-xylulose 5-phosphate <=> 2-C-Methyl-D-erythritol 4-phosphate. 2-C-Methyl-D-erythritol 4-phosphate + NADP+ <=> 1-Deoxy-D-xylulose 5-phosphate + NADPH + H+ (R05688, EC 1.1.1.267). Catalysed by 1-deoxy-D-xylulose-5-phosphate reductoisomerase: ECL_00975.
3) 2-C-Methyl-D-erythritol 4-phosphate <=> 4-(Cytidine 5'-diphospho)-2-C-methyl-D-erythritol. 2-C-Methyl-D-erythritol 4-phosphate + CTP <=> 4-(Cytidine 5'-diphospho)-2-C-methyl-D-erythritol + Diphosphate (R05633, EC 2.7.7.60). Catalysed by 2-C-methyl-D-erythritol 4-phosphate cytidylyltransferase: ECL_04095.
4) 4-(Cytidine 5'-diphospho)-2-C-methyl-D-erythritol <=> 2-Phospho-4-(cytidine 5'-diphospho)-2-C-methyl-D-erythritol. 4-(Cytidine 5'-diphospho)-2-C-methyl-D-erythritol + ATP <=> 2-Phospho-4-(cytidine 5'-diphospho)-2-C-methyl-D-erythritol + ADP (R05634, EC 2.7.1.148). Catalysed by 4-diphosphocytidyl-2-C-methyl-D-erythritol kinase: ECL_01594.
5) 2-Phospho-4-(cytidine 5'-diphospho)-2-C-methyl-D-erythritol <=> 2-C-Methyl-D-erythritol 2,4-cyclodiphosphate. 2-Phospho-4-(cytidine 5'-diphospho)-2-C-methyl-D-erythritol <=> 2-C-Methyl-D-erythritol 2,4-cyclodiphosphate + CMP (R05637, EC 4.6.1.12). Catalysed by 2-C-methyl-D-erythritol 2,4-cyclodiphosphate synthase: ECL_04094.
6) 2-C-Methyl-D-erythritol 2,4-cyclodiphosphate <=> 1-Hydroxy-2-methyl-2-butenyl 4-diphosphate. 2-C-Methyl-D-erythritol 2,4-cyclodiphosphate + 2 Reduced ferredoxin <=> 1-Hydroxy-2-methyl-2-butenyl 4-diphosphate + H2O + 2 Oxidized ferredoxin (R08689, EC 1.17.7.1). Catalysed by (E)-4-hydroxy-3-methylbut-2-enyl-diphosphate synthase: ECL_03857. Alternatively: 1-Hydroxy-2-methyl-2-butenyl 4-diphosphate + H2O + Oxidized flavodoxin <=> 2-C-Methyl-D-erythritol 2,4-cyclodiphosphate + Reduced flavodoxin (R10859, EC 1.17.7.3). Catalysed by (E)-4-hydroxy-3-methylbut-2-enyl-diphosphate synthase: ECL_03857.
7) 1-Hydroxy-2-methyl-2-butenyl 4-diphosphate <=> Isopentenyl diphosphate. 1-Hydroxy-2-methyl-2-butenyl 4-diphosphate + 2 Reduced ferredoxin + 2 H+ <=> Isopentenyl diphosphate + 2 Oxidized ferredoxin + H2O (R05884, EC 1.17.7.4). Catalysed by 4-hydroxy-3-methylbut-2-en-1-yl diphosphate reductase: ECL_00837.
8) Isopentenyl diphosphate <=> Dimethylallyl diphosphate (R01123, EC 5.3.3.2). Catalysed by isopentenyl-diphosphate Delta-isomerase: ECL_04214.

[Siroheme biosynthesis, glutamyl-tRNA => siroheme (module M00846, complete in this genome)]
1) L-Glutamyl-tRNA(Glu) <=> (S)-4-Amino-5-oxopentanoate. Reaction R04109 (ECL_01596), as in step 2 of module M00121.
2) (S)-4-Amino-5-oxopentanoate <=> 5-Aminolevulinate. Reaction R02272 (ECL_00958), as in step 3 of module M00121.
3) 5-Aminolevulinate <=> Porphobilinogen. Reaction R00036 (ECL_01128), as in step 4 of module M00121.
4) Porphobilinogen <=> Hydroxymethylbilane. Reaction R00084 (ECL_04987), as in step 5 of module M00121.
5) Hydroxymethylbilane <=> Uroporphyrinogen III. Reaction R03165 (ECL_04988), as in step 6 of module M00121.
6) Uroporphyrinogen III <=> Precorrin 2. 2 S-Adenosyl-L-methionine + Uroporphyrinogen III <=> 2 S-Adenosyl-L-homocysteine + Precorrin 2 (R03194, EC 2.1.1.107). Catalysed by uroporphyrin-III C-methyltransferase / precorrin-2 dehydrogenase / sirohydrochlorin ferrochelatase: ECL_04102, ECL_04744; uroporphyrin-III C-methyltransferase: ECL_04989.
7) Precorrin 2 <=> Sirohydrochlorin. Precorrin 2 + NAD+ <=> Sirohydrochlorin + NADH + H+ (R03947, EC 1.3.1.76). Catalysed by uroporphyrin-III C-methyltransferase / precorrin-2 dehydrogenase / sirohydrochlorin ferrochelatase: ECL_04102, ECL_04744.
8) Sirohydrochlorin <=> Siroheme. Siroheme + 2 H+ <=> Fe2+ + Sirohydrochlorin (R02864, EC 4.99.1.4). Catalysed by uroporphyrin-III C-methyltransferase / precorrin-2 dehydrogenase / sirohydrochlorin ferrochelatase: ECL_04102, ECL_04744.

[Ubiquinone biosynthesis, O2-independent, prokaryotes, chorismate (+ polyprenyl-PP) => ubiquinol (module M00989, complete in this genome)]
1) Chorismate <=> 4-Hydroxybenzoate. Reaction R01302 (ECL_00295), as in step 1 of module M00117.
2) 4-Hydroxybenzoate + all-trans-Polyprenyl diphosphate <=> 4-Hydroxy-3-polyprenylbenzoate. Reaction R05000 (ECL_00296), as in step 2 of module M00117.
3) 4-Hydroxy-3-polyprenylbenzoate <=> 2-Polyprenylphenol. Reaction R04985 (ECL_04954, ECL_03660, ECL_04083), as in step 3 of module M00117.
4) 2-Polyprenylphenol <=> 2-Polyprenyl-6-hydroxyphenol. 2-Polyprenylphenol + Prephenate + Acceptor <=> 2-Polyprenyl-6-hydroxyphenol + Phenylpyruvate + CO2 + Reduced acceptor (R13439, EC 1.97.1.15). Catalysed by 2-(all-trans-polyprenyl)phenol 6-hydroxylase (prephenate) UbiU: ECL_04540; 2-(all-trans-polyprenyl)phenol 6-hydroxylase (prephenate) UbiV: ECL_04541.
5) 2-Polyprenyl-6-hydroxyphenol <=> 2-Polyprenyl-6-methoxyphenol. Reaction R08769 (ECL_03524), as in step 5 of module M00117.
6) 2-Polyprenyl-6-methoxyphenol <=> 2-Methoxy-6-all-trans-polyprenyl-1,4-benzoquinol. 2-Polyprenyl-6-methoxyphenol + Prephenate + Acceptor <=> 2-Methoxy-6-all-trans-polyprenyl-1,4-benzoquinol + Phenylpyruvate + CO2 + Reduced acceptor (R13440, EC 1.97.1.15). Catalysed by 2-(all-trans-polyprenyl)phenol 6-hydroxylase (prephenate) UbiU: ECL_04540; 2-(all-trans-polyprenyl)phenol 6-hydroxylase (prephenate) UbiV: ECL_04541.
7) 2-Methoxy-6-all-trans-polyprenyl-1,4-benzoquinol <=> 5-Methoxy-2-methyl-3-(all-trans-polyprenyl)benzene-1,4-diol. Reaction R09737 (ECL_04962), as in step 7 of module M00117.
8) 5-Methoxy-2-methyl-3-(all-trans-polyprenyl)benzene-1,4-diol <=> 3-Demethylubiquinol. 5-Methoxy-2-methyl-3-(all-trans-polyprenyl)benzene-1,4-diol + Prephenate + Acceptor <=> 3-Demethylubiquinol + Phenylpyruvate + CO2 + Reduced acceptor (R13441, EC 1.97.1.15). Catalysed by 2-(all-trans-polyprenyl)phenol 6-hydroxylase (prephenate) UbiU: ECL_04540; 2-(all-trans-polyprenyl)phenol 6-hydroxylase (prephenate) UbiV: ECL_04541.
9) 3-Demethylubiquinol <=> Ubiquinol. Reaction R12657 (ECL_03524), as in step 9 of module M00117.

[Shikimate pathway, phosphoenolpyruvate + erythrose-4P => chorismate (module M00022, complete in this genome)]
1) Phosphoenolpyruvate + D-Erythrose 4-phosphate <=> 2-Dehydro-3-deoxy-D-arabino-heptonate 7-phosphate. Phosphoenolpyruvate + D-Erythrose 4-phosphate + H2O <=> 2-Dehydro-3-deoxy-D-arabino-heptonate 7-phosphate + Orthophosphate (R01826, EC 2.5.1.54). Catalysed by 3-deoxy-7-phosphoheptulonate synthase: ECL_02394, ECL_02983, ECL_03932.
2) 2-Dehydro-3-deoxy-D-arabino-heptonate 7-phosphate <=> 3-Dehydroquinate. 2-Dehydro-3-deoxy-D-arabino-heptonate 7-phosphate <=> 3-Dehydroquinate + Orthophosphate (R03083, EC 4.2.3.4). Catalysed by 3-dehydroquinate synthase: ECL_04751.
3) 3-Dehydroquinate <=> 3-Dehydroshikimate. 3-Dehydroquinate <=> 3-Dehydroshikimate + H2O (R03084, EC 4.2.1.10). Catalysed by 3-dehydroquinate dehydratase II: ECL_04639.
4) 3-Dehydroshikimate <=> Shikimate. Shikimate + NADP+ <=> 3-Dehydroshikimate + NADPH + H+ (R02413, EC 1.1.1.25). Catalysed by shikimate dehydrogenase: ECL_04658.
5) Shikimate <=> Shikimate 3-phosphate. ATP + Shikimate <=> ADP + Shikimate 3-phosphate (R02412, EC 2.7.1.71). Catalysed by shikimate kinase: ECL_01146, ECL_04752.
6) Shikimate 3-phosphate <=> 5-O-(1-Carboxyvinyl)-3-phosphoshikimate. Phosphoenolpyruvate + Shikimate 3-phosphate <=> Orthophosphate + 5-O-(1-Carboxyvinyl)-3-phosphoshikimate (R03460, EC 2.5.1.19). Catalysed by 3-phosphoshikimate 1-carboxyvinyltransferase: ECL_02745.
7) 5-O-(1-Carboxyvinyl)-3-phosphoshikimate <=> Chorismate. 5-O-(1-Carboxyvinyl)-3-phosphoshikimate <=> Chorismate + Orthophosphate (R01714, EC 4.2.3.5). Catalysed by chorismate synthase: ECL_03678.

[Tryptophan biosynthesis, chorismate => tryptophan (module M00023, complete in this genome)]
1) Chorismate <=> Anthranilate. Chorismate + Ammonia <=> Anthranilate + Pyruvate + H2O (R00985, EC 4.1.3.27). Catalysed by anthranilate synthase component I: ECL_01729, ECL_01730; anthranilate synthase/phosphoribosyltransferase: ECL_01728. Alternatively: Chorismate + L-Glutamine <=> Anthranilate + Pyruvate + L-Glutamate (R00986, EC 4.1.3.27). Catalysed by anthranilate synthase component I: ECL_01729, ECL_01730; anthranilate synthase/phosphoribosyltransferase: ECL_01728.
2) Anthranilate <=> N-(5-Phospho-D-ribosyl)anthranilate. N-(5-Phospho-D-ribosyl)anthranilate + Diphosphate <=> Anthranilate + 5-Phospho-alpha-D-ribose 1-diphosphate (R01073, EC 2.4.2.18). Catalysed by anthranilate synthase/phosphoribosyltransferase: ECL_01728.
3) N-(5-Phospho-D-ribosyl)anthranilate <=> 1-(2-Carboxyphenylamino)-1-deoxy-D-ribulose 5-phosphate (R03509, EC 5.3.1.24). Catalysed by indole-3-glycerol phosphate synthase / phosphoribosylanthranilate isomerase: ECL_01727.
4) 1-(2-Carboxyphenylamino)-1-deoxy-D-ribulose 5-phosphate <=> Indoleglycerol phosphate. 1-(2-Carboxyphenylamino)-1-deoxy-D-ribulose 5-phosphate <=> Indoleglycerol phosphate + CO2 + H2O (R03508, EC 4.1.1.48). Catalysed by indole-3-glycerol phosphate synthase / phosphoribosylanthranilate isomerase: ECL_01727.
5) Indoleglycerol phosphate <=> L-Tryptophan. L-Serine + Indoleglycerol phosphate <=> L-Tryptophan + D-Glyceraldehyde 3-phosphate + H2O (R02722, EC 4.2.1.20). Catalysed by tryptophan synthase alpha chain: ECL_01725; tryptophan synthase beta chain: ECL_01726.

[Glyoxylate cycle (module M00012, complete in this genome)]
1) Acetyl-CoA + Oxaloacetate <=> Citrate. Citrate + CoA <=> Acetyl-CoA + H2O + Oxaloacetate (R00351, EC 2.3.3.1). Catalysed by citrate synthase: ECL_03012.
2) Citrate <=> cis-Aconitate. Citrate <=> cis-Aconitate + H2O (R01325, EC 4.2.1.3). Catalysed by aconitate hydratase 2 / 2-methylisocitrate dehydratase: ECL_00918; aconitate hydratase A / 2-methylisocitrate dehydratase: ECL_01743.
3) cis-Aconitate <=> Isocitrate. Isocitrate <=> cis-Aconitate + H2O (R01900, EC 4.2.1.3). Catalysed by aconitate hydratase 2 / 2-methylisocitrate dehydratase: ECL_00918; aconitate hydratase A / 2-methylisocitrate dehydratase: ECL_01743.
4) Isocitrate <=> Glyoxylate. Isocitrate <=> Succinate + Glyoxylate (R00479, EC 4.1.3.1). Catalysed by isocitrate/methylisocitrate lyase: ECL_00267.
5) Acetyl-CoA + Glyoxylate <=> (S)-Malate. (S)-Malate + CoA <=> Acetyl-CoA + H2O + Glyoxylate (R00472, EC 2.3.3.9). Catalysed by malate synthase: ECL_00266.
6) (S)-Malate <=> Oxaloacetate. (S)-Malate + NAD+ <=> Oxaloacetate + NADH + H+ (R00342, EC 1.1.1.37). Catalysed by malate dehydrogenase: ECL_04617.

[Threonine biosynthesis, aspartate => homoserine => threonine (module M00018, complete in this genome)]
1) L-Aspartate <=> 4-Phospho-L-aspartate. ATP + L-Aspartate <=> ADP + 4-Phospho-L-aspartate (R00480, EC 2.7.2.4). Catalysed by aspartate kinase: ECL_00276; bifunctional aspartokinase / homoserine dehydrogenase 1: ECL_00814; bifunctional aspartokinase / homoserine dehydrogenase 2: ECL_05038.
2) 4-Phospho-L-aspartate <=> L-Aspartate 4-semialdehyde. L-Aspartate 4-semialdehyde + Orthophosphate + NADP+ <=> 4-Phospho-L-aspartate + NADPH + H+ (R02291, EC 1.2.1.11). Catalysed by aspartate-semialdehyde dehydrogenase: ECL_02168, ECL_04795.
3) L-Aspartate 4-semialdehyde <=> L-Homoserine. L-Homoserine + NAD+ <=> L-Aspartate 4-semialdehyde + NADH + H+ (R01773, EC 1.1.1.3). Catalysed by bifunctional aspartokinase / homoserine dehydrogenase 1: ECL_00814; bifunctional aspartokinase / homoserine dehydrogenase 2: ECL_05038. Alternatively: L-Homoserine + NADP+ <=> L-Aspartate 4-semialdehyde + NADPH + H+ (R01775, EC 1.1.1.3). Catalysed by bifunctional aspartokinase / homoserine dehydrogenase 1: ECL_00814; bifunctional aspartokinase / homoserine dehydrogenase 2: ECL_05038.
4) L-Homoserine <=> O-Phospho-L-homoserine. ATP + L-Homoserine <=> ADP + O-Phospho-L-homoserine (R01771, EC 2.7.1.39). Catalysed by homoserine kinase: ECL_00815.
5) O-Phospho-L-homoserine <=> L-Threonine. O-Phospho-L-homoserine + H2O <=> L-Threonine + Orthophosphate (R01466, EC 4.2.3.1). Catalysed by threonine synthase: ECL_00816.

[Trehalose biosynthesis, D-glucose-1P => trehalose (module M00565, complete in this genome)]
1) D-Glucose 1-phosphate <=> ADP-glucose. ATP + D-Glucose 1-phosphate <=> Diphosphate + ADP-glucose (R00948, EC 2.7.7.27). Catalysed by glucose-1-phosphate adenylyltransferase: ECL_04792.
2) ADP-glucose <=> Amylose. ADP-glucose + Amylose <=> ADP + Amylose (R02421, EC 2.4.1.21). Catalysed by starch synthase: ECL_04791.
3) Amylose <=> Starch (R02110, EC 2.4.1.18). Catalysed by 1,4-alpha-glucan branching enzyme: ECL_04794.
4) Starch <=> Maltodextrin. Starch + n H2O <=> (n+1) Maltodextrin (R11261, EC 3.2.1.68). Catalysed by isoamylase: ECL_01951.
5) Maltodextrin <=> 1-alpha-D-[(1->4)-alpha-D-Glucosyl](n-1)-alpha-D-glucopyranoside (R01824, EC 5.4.99.15). Catalysed by (1->4)-alpha-D-glucan 1-alpha-D-glucosylmutase: ECL_01950.
6) 1-alpha-D-[(1->4)-alpha-D-Glucosyl](n-1)-alpha-D-glucopyranoside <=> alpha,alpha-Trehalose. 1-alpha-D-[(1->4)-alpha-D-Glucosyl](n-1)-alpha-D-glucopyranoside + H2O <=> alpha,alpha-Trehalose + Maltodextrin (R11256, EC 3.2.1.141). Catalysed by maltooligosyltrehalose trehalohydrolase: ECL_01949.

[Pantothenate biosynthesis, valine/L-aspartate => pantothenate (module M00119, complete in this genome)]
1) L-Valine <=> 3-Methyl-2-oxobutanoic acid. Reaction R01214 (ECL_05012), as in step 5 of module M00019.
2) 3-Methyl-2-oxobutanoic acid <=> 2-Dehydropantoate. 5,10-Methylenetetrahydrofolate + 3-Methyl-2-oxobutanoic acid + H2O <=> Tetrahydrofolate + 2-Dehydropantoate (R01226, EC 2.1.2.11). Catalysed by 3-methyl-2-oxobutanoate hydroxymethyltransferase: ECL_00945.
3) 2-Dehydropantoate <=> (R)-Pantoate. (R)-Pantoate + NADP+ <=> 2-Dehydropantoate + NADPH + H+ (R02472, EC 1.1.1.169). Catalysed by 2-dehydropantoate 2-reductase: ECL_01182, ECL_03147.
